2702.476 (emmamglass/bacterialvaginosis_interactions): Porphyrin and chlorophyll metabolism
Organism: Gardnerella vaginalis
7 reactions and 10 genes.
The model file names no subsystems; reactions are grouped by the subsystem or pathway that their identifiers have in BiGG, VMH, KEGG or MetaCyc, so a group may be only a fragment of its pathway.
The model names genes by KEGG entries, such as pth:PTH_0951. These are probably homologs, not this organism's own genes.

1. S-Adenosyl-L-Methionine:Cobalt-Precorrin-5B (C1)-Methyltransferase (rxn07587_c), EC 2.1.1.195
   Cobalt-precorrin 5B + S-Adenosyl-L-methionine <-> Cobalt-precorrin 6 + S-Adenosyl-homocysteine + H+  (cytosol)
   Genes: pth:PTH_0951 or fpa:FPR_29210 or fpra:CG447_11805

2. Magnesium-protoporphyrin IX chelatase (rxn38539_c), EC 6.6.1.1
   Mg + Protoporphyrin + H2O + ATP <-> Mg-protoporphyrin IX + ADP + Phosphate + 3 H+  (cytosol)
   Genes: mka:MK0192 or ssan:NX02_18490

3. alpha-ribazole 5-phosphate phosphatase (rxn03150_c), EC 3.1.3.73
   alpha-Ribazole 5'-phosphate + H2O -> alpha-Ribazole + Phosphate  (cytosol)
   Genes: cjk:jk0669

4. (S)-4-Amino-5-oxopentanoate 4,5-aminomutase (rxn38136_c), EC 5.4.3.8
   L-Glutamate1-semialdehyde <-> 5-Aminolevulinate  (cytosol)
   Genes: ckp:ckrop_1905

5. Anaerobic Cobalt Chelatase (rxn37661_c), EC 4.99.1.3
   Co2+ + Sirohydrochlorin <-> Cobalt-precorrin 2 + 2 H+  (cytosol)
   Genes: kal:KALB_1452

6. Coproporphyrinogen-Iii:S-Adenosyl-L-Methionine Oxidoreductase(Decarboxylating) (rxn32318_c), EC 1.3.98.3, 1.3.99.22
   CoproporphyrinogenIII + 2 S-Adenosyl-L-methionine <-> ProtoporphyrinogenIX + 2 5'-Deoxyadenosine + 2 CO2 + 2 L-Methionine  (cytosol)
   Genes: dfo:Dform_00671

7. adenosylcobyric acid synthase (glutamine-hydrolysing) (rxn03540_c), EC 6.3.5.10
   Adenosyl cobyrinate diamide + 4 H2O + 4 ATP + 4 L-Glutamine <-> Adenosylcobyric acid + 4 ADP + 4 Phosphate + 4 L-Glutamate + 4 H+  (cytosol)
   Genes: fpra:CG447_11875

Genes: pth:PTH_0951, fpa:FPR_29210, fpra:CG447_11805, mka:MK0192, ssan:NX02_18490, cjk:jk0669, ckp:ckrop_1905, kal:KALB_1452, dfo:Dform_00671, fpra:CG447_11875